Cardiolipin Biosynthesis CL(10:0/i-12:0/15:0/24:0) (PW181889)

Organism: Homo sapiens
Category: Metabolic

Description:
Cardiolipin (CL) is an important component of the inner mitochondrial membrane where it constitutes about 20% of the total lipid composition. It is essential for the optimal function of numerous enzymes that are involved in mitochondrial energy metabolism (Wikipedia). Cardiolipin biosynthesis occurs mainly in the mitochondria, but there also exists an alternative synthesis route for CDP-diacylglycerol that takes place in the endoplasmic reticulum. This second route may supplement this pathway. All membrane-localized enzymes are coloured dark green in the image. First, dihydroxyacetone phosphate (or glycerone phosphate) from glycolysis is used by the cytosolic enzyme glycerol-3-phosphate dehydrogenase [NAD(+)] to synthesize sn-glycerol 3-phosphate. Second, the mitochondrial outer membrane enzyme glycerol-3-phosphate acyltransferase esterifies an acyl-group to the sn-1 position of sn-glycerol 3-phosphate to form 1-acyl-sn-glycerol 3-phosphate (lysophosphatidic acid or LPA). Third, the enzyme 1-acyl-sn-glycerol-3-phosphate acyltransferase converts LPA into phosphatidic acid (PA or 1,2-diacyl-sn-glycerol 3-phosphate) by esterifying an acyl-group to the sn-2 position of the glycerol backbone. PA is then transferred to the inner mitochondrial membrane to continue cardiolipin synthesis. Fourth, magnesium-dependent phosphatidate cytidylyltransferase catalyzes the conversion of PA into CDP-diacylglycerol. Fifth, CDP-diacylglycerol--glycerol-3-phosphate 3-phosphatidyltransferase synthesizes phosphatidylglycerophosphate (PGP). Sixth, phosphatidylglycerophosphatase and protein-tyrosine phosphatase dephosphorylates PGP to form phosphatidylglycerol (PG). Last, cardiolipin synthase catalyzes the synthesis of cardiolipin by transferring a phosphatidyl group from a second CDP-diacylglycerol to PG. It requires a divalent metal cation cofactor.

Proteins:
Glycerol-3-phosphate dehydrogenase [NAD(+)], cytoplasmic (GPD1, P21695); 1-Acyl-sn-glycerol-3-phosphate acyltransferase epsilon (AGPAT5, Q9NUQ2); Phosphatidate cytidylyltransferase 2 (CDS2, O95674); CDP-diacylglycerol--glycerol-3-phosphate 3-phosphatidyltransferase, mitochondrial (PGS1, Q32NB8); Phosphatidylglycerophosphatase and protein-tyrosine phosphatase 1 (PTPMT1, Q8WUK0); Cardiolipin synthase (CRLS1, Q9UJA2); Glycerol-3-phosphate acyltransferase

Genes in the diagram:
GPAM

Metabolites:
CDP-DG(15:0/24:0); Coenzyme A; Cytidine monophosphate; Cytidine triphosphate; Decanoyl-CoA; Dihydroxyacetone phosphate; Glycerol 3-phosphate; Hydrogen Ion; Isododecanoyl-CoA; LysoPA(10:0/0:0); NAD; NADH; PA(10:0/i-12:0); PG(16:0/16:0); Phosphate; Pyrophosphate; Water

Reactions among these elements:
1. Dihydroxyacetone phosphate + NADH => Glycerol 3-phosphate + NAD; catalyst: Glycerol-3-phosphate dehydrogenase [NAD(+)], cytoplasmic (GPD1)
2. Decanoyl-CoA + Glycerol 3-phosphate => Coenzyme A + LysoPA(10:0/0:0); catalyst: Glycerol-3-phosphate acyltransferase (GPAM), glycerol-3-phosphate acyltransferase
3. LysoPA(10:0/0:0) + Isododecanoyl-CoA => Coenzyme A + PA(10:0/i-12:0); catalyst: 1-Acyl-sn-glycerol-3-phosphate acyltransferase epsilon

References:
PMID 16678169, PMID 21173190, PMID 22409430, PMID 18238778, PMID 16460752